NT5049 (franciscozorrilla/melanie_screen_GEMs): Redox Metabolism
Organism: an organism or community that the file does not name
3 reactions.
The model file names no subsystems; reactions are grouped by the subsystem or pathway that their identifiers have in BiGG, VMH, KEGG or MetaCyc, so a group may be only a fragment of its pathway.

reaction | equation | compartment | EC | gene rule | PMID
MYCTR | NADP+ + 2 Mycothiol (reduced) ⇌ H+ + NADPH + Mycothiol (oxidized - dimer) | cytosol | - | - | -
MYCTR2 | Oxidized glutathione + 2 Mycothiol (reduced) ⇌ 2 Reduced glutathione + Mycothiol (oxidized - dimer) | cytosol | - | - | -
NO | Nitric oxide + Superoxide anion → Nitrate | cytosol | - | - | -